One subsystem of MAGs_co_1366 (ParkinsonLab/ChickenGIT_modeling), a genome-scale metabolic model of an organism or community that the file does not name: 3 reactions and 1 gene.

1. rxn03721, EC 3.1.8.1
   H2O + DNTP <-> H+ + PNP + DETP  (cytosol)
   Genes: MAGs_co_1366_fna2_16221_16916

2. rxn03837, EC 3.1.8.1
   H2O + Paraoxon <-> H+ + PNP + Diethylphosphoric acid  (cytosol)
   Genes: MAGs_co_1366_fna2_16221_16916

3. rxn11584, EC 3.1.8.1
   H2O + Aryl dialkyl phosphate <-> H+ + Phenol + Dialkyl phosphate  (cytosol)
   Genes: MAGs_co_1366_fna2_16221_16916

Subsystem: chlorpyrifos degradation